AGORA2 Pseudomonas fluorescens A506, a genome-scale metabolic model of Pseudomonas fluorescens A506: subsystems with one or two reactions
Reactions are grouped by the subsystem they have in other AGORA2 strains.

Polycyclic aromatic hydrocarbon degradation
1. Salicylate hydroxylase (EC 1.14.13.1)
   1-Hydroxy-2-naphthoate + 2 H+ + NADH + O2 → 1,2-Naphthalenediol + CO2 + H2O + NAD+  (cytoplasm)
   Genes: PFLA506_RS26455
2. salicylate,NADH:oxygen oxidoreductase (1-hydroxylating, decarboxylating), EC 1.14.13.1
   H+ + NADH + O2 + Salicylic acid, o-Hydroxybenzoic acid → Catechol + CO2 + H2O + NAD+  (cytoplasm)
   Genes: PFLA506_RS26455

Carbon fixation pathways in prokaryotes
1. 3-Hydroxypropionyl-CoA hydro-lyase
   3-hydroxypropanoyl-CoA(4-) ⇌ H2O + acryloyl-CoA(4-)  (cytoplasm)
   Genes: PFLA506_RS07715

Aminobenzoate degradation
1. 4-Nitrophenyl phosphate phosphohydrolase, EC 3.1.3.1, 3.1.3.2, 3.1.3.41
   4-nitrophenyl phosphate(2-) + H2O → H+ + phosphate + 4-Hydroxynitrobenzene, p-Nitrophenol  (cytoplasm)
   Genes: PFLA506_RS13830 or PFLA506_RS09460 or PFLA506_RS09470
2. Acylamide aminohydrolase, EC 3.5.1.4
   Benzamide + H2O → benzoate + Ammonium  (cytoplasm)
   Genes: PFLA506_RS21530 or PFLA506_RS24215

Phosphonate and phosphinate metabolism
1. 2 aminoethylphosphonate pyruvate transaminase, EC 2.6.1.37
   (2-Aminoethyl)phosphonate + Pyruvate → L-alanine + Phosphonoacetaldehyde  (cytoplasm)
   Genes: PFLA506_RS16260

Transport, extracellular
1. Benzamide diffusion extracellular to periplasm
   Benzamide [extracellular] ⇌ Benzamide [periplasm]
2. Indole-3-pyruvate decarboxylase, EC 4.1.1.43, 4.1.1.74
   H+ + Indolepyruvate ⇌ CO2 + indol-3-ylacetaldehyde  (cytoplasm)
   Genes: PFLA506_RS05255

Nucleotide sugar metabolism
1. Glucose-1-Phosphate Thymidylyltransferase, EC 2.7.7.24
   dTTP + D-Glucose 1-phosphate + H+ → dTDP-glucose(2-) + Diphosphate  (cytoplasm)
   Genes: PFLA506_RS01415 or PFLA506_RS08425
2. DTDPglucose 4, 6-Dehydratase, EC 4.2.1.46
   dTDP-glucose(2-) → dTDP-4-dehydro-6-deoxy-alpha-D-glucose(2-) + H2O  (cytoplasm)
   Genes: PFLA506_RS01420

tRNA Charging
1. glutamyl-tRNA reductase, EC 1.2.1.70
   L-Glutamyl-tRNA(Glu) + H+ + NADPH → L-Glutamate 1-semialdehyde + NADP+ + tRNA (Glu)  (cytoplasm)
   Genes: PFLA506_RS03600
2. Glutamyl-tRNA synthetase, EC 6.1.1.17
   ATP + L-glutamate + tRNA (Glu) → AMP + L-Glutamyl-tRNA(Glu) + Diphosphate  (cytoplasm)
   Genes: PFLA506_RS17420

Tetrahydrobiopterin metabolism
1. GTP Cyclohydrolase I, EC 3.5.4.16
   GTP + H2O → 7,8-dihydroneopterin 3-triphosphate(4-) + Formate + H+  (cytoplasm)
   Genes: PFLA506_RS21985 or PFLA506_RS18065 or PFLA506_RS26665
2. Tetrahydrobiopterin-4A-Carbinolamine Dehydratase
   4a-hydroxytetrahydrobiopterin → 6,7-dihydrobiopterin + H2O  (cytoplasm)
   Genes: PFLA506_RS18615

Miscellaneous
1. Carboxylic Acid Dissociation, EC 4.2.1.1
   CO2 + H2O ⇌ H+ + Bicarbonate  (cytoplasm)
   Genes: PFLA506_RS07515 or PFLA506_RS03330 or PFLA506_RS00275

Biosynthesis of siderophore group nonribosomal peptides
1. isochorismatase, EC 3.3.2.1
   H2O + Isochorismate → 2,3-Dihydro-2,3-dihydroxybenzoate + Pyruvate  (cytoplasm)
   Genes: PFLA506_RS18050 or PFLA506_RS23685

Aminophosphonate metabolism
1. phosphonoacetaldehyde hydrolase, EC 3.11.1.1
   H2O + Phosphonoacetaldehyde → Acetaldehyde + phosphate  (cytoplasm)
   Genes: PFLA506_RS16265

Oxidative phosphorylation
1. Inorganic Diphosphatase, EC 3.6.1.1
   H2O + Diphosphate → H+ + 2 phosphate  (cytoplasm)
   Genes: PFLA506_RS23440

Lipoate metabolism
1. RE1944, EC 2.3.1.65
   ATP + Lipoate ⇌ lipoyl-AMP(1-) + Diphosphate  (cytoplasm)
   Genes: PFLA506_RS24040

Selenoamino acid metabolism
1. Selenophosphate Synthase, EC 2.7.9.3
   ATP + H2O + Selenide → AMP + phosphate + Selenophosphate  (cytoplasm)
   Genes: PFLA506_RS10435